Pathway: Oxidative phosphorylation - Enterobacter hormaechei subsp. steigerwaltii
KEGG pathway ecly00190
Organism: Enterobacter hormaechei subsp. steigerwaltii (Prokaryotes > Bacteria > Enterobacteria > Enterobacter)
The steps and any description are KEGG's general ones. This genome's genes are matched to them by orthology.
Class: Metabolism > Energy metabolism

## Reactions
- Succinate + Quinone => Fumarate + Hydroquinone. Quinone + Succinate <=> Hydroquinone + Fumarate (R02164, EC 1.3.5.1). Catalysed by succinate dehydrogenase flavoprotein subunit: sdhA (LI62_07145); succinate dehydrogenase iron-sulfur subunit: sdhB (LI62_07150); succinate dehydrogenase cytochrome b subunit: sdhC (LI62_07135); succinate dehydrogenase membrane anchor subunit: sdhD (LI62_07140); succinate dehydrogenase flavoprotein subunit: LI62_02480; succinate dehydrogenase iron-sulfur subunit: LI62_02475; succinate dehydrogenase subunit C: LI62_02470; succinate dehydrogenase subunit D: LI62_02465.
- Ubiquinone + NADH + H+ => Ubiquinol + NAD+. Ubiquinone + NADH + H+ + 4 H+ <=> Ubiquinol + NAD+ + 4 H+ (R11945, EC 7.1.1.2). Catalysed by NADH-quinone oxidoreductase subunit A: LI62_16855; NADH-quinone oxidoreductase subunit B: LI62_16850; NADH-quinone oxidoreductase subunit E: LI62_16840; NADH-quinone oxidoreductase subunit F: LI62_16835; NADH-quinone oxidoreductase subunit G: LI62_16830; NADH-quinone oxidoreductase subunit H: LI62_16825; NADH-quinone oxidoreductase subunit I: LI62_16820; NADH-quinone oxidoreductase subunit J: LI62_16815; NADH-quinone oxidoreductase subunit K: LI62_16810; NADH-quinone oxidoreductase subunit L: LI62_16805; NADH-quinone oxidoreductase subunit M: LI62_16800; NADH-quinone oxidoreductase subunit N: LI62_16795; NADH-quinone oxidoreductase subunit C/D: LI62_16845.

## Other genes on the map
- LI62_07200: hypothetical protein [K00424; EC 7.1.1.7]
- LI62_07190: cytochrome d terminal oxidase subunit 1 [K00425; EC 7.1.1.7]
- LI62_13580: cytochrome D ubiquinol oxidase subunit I [K00425; EC 7.1.1.7]
- LI62_19795: cytochrome D ubiquinol oxidase subunit I [K00425; EC 7.1.1.7]
- LI62_07195: cytochrome d ubiquinol oxidase subunit 2 [K00426; EC 7.1.1.7]
- LI62_13585: ubiquinol oxidase subunit II [K00426; EC 7.1.1.7]
- LI62_19800: ubiquinol oxidase subunit II [K00426; EC 7.1.1.7]
- LI62_17575: polyphosphate kinase [K00937; EC 2.7.4.1]
- LI62_02805: inorganic pyrophosphatase [K01507; EC 3.6.1.1]
- LI62_24810: F-type H+-transporting ATPase subunit a [K02108]
- LI62_24820: F-type H+-transporting ATPase subunit b [K02109]
- LI62_24815: F-type H+-transporting ATPase subunit c [K02110]
- LI62_24830: ATP F0F1 synthase subunit alpha [K02111; EC 7.1.2.2, 7.2.2.1]
- LI62_24840: ATP synthase F0F1 subunit beta [K02112; EC 7.1.2.2, 7.2.2.1]
- LI62_24825: F-type H+-transporting ATPase subunit delta [K02113]
- atpC (LI62_24845): F-type H+-transporting ATPase subunit epsilon [K02114]
- LI62_24835: F-type H+-transporting ATPase subunit gamma [K02115]
- LI62_05385: protoheme IX farnesyltransferase [K02257; EC 2.5.1.141]
- LI62_05405: cytochrome o ubiquinol oxidase subunit II [K02297; EC 7.1.1.3]
- LI62_05400: cytochrome o ubiquinol oxidase subunit I [K02298; EC 7.1.1.3]
- LI62_05395: cytochrome o ubiquinol oxidase subunit III [K02299]
- LI62_05390: cytochrome o ubiquinol oxidase subunit IV [K02300]
- LI62_09135: NADH dehydrogenase [K03885; EC 1.6.5.9]
- LI62_13290: pyridine nucleotide-disulfide oxidoreductase [K03885; EC 1.6.5.9]
- LI62_13300: polyphosphate kinase [K22468; EC 2.7.4.34]

## Modules complete in this genome
- Fumarate reductase, prokaryotes (M00150)
- Cytochrome bd ubiquinol oxidase (M00153)
- NADH:quinone oxidoreductase, prokaryotes (M00144)
- Succinate dehydrogenase, prokaryotes (M00149)
- Cytochrome o ubiquinol oxidase (M00417)
- F-type ATPase, prokaryotes and chloroplasts (M00157)
